# Xylene degradation - Brucella abortus 63 75
KEGG pathway babt00622
Organism: Brucella abortus 63 75 (Prokaryotes > Bacteria > Alphaproteobacteria > Brucella)
Derived from the reference map by orthology, which does not show that the pathway is active here.
Class: Metabolism > Xenobiotics biodegradation and metabolism

[Reactions]
* 4-Methylcatechol => 2-Hydroxy-5-methyl-cis,cis-muconic semialdehyde. 4-Methylcatechol + Oxygen <=> 2-Hydroxy-5-methyl-cis,cis-muconic semialdehyde (R05295, EC 1.13.11.2). Catalysed by catechol 2,3-dioxygenase: DK49_618.
* 2,3-Dihydroxytoluene => 2-Hydroxy-6-keto-2,4-heptadienoate. 2,3-Dihydroxytoluene + Oxygen <=> 2-Hydroxy-6-keto-2,4-heptadienoate (R04089, EC 1.13.11.2). Catalysed by catechol 2,3-dioxygenase: DK49_618.
